Valine, leucine and isoleucine degradation in an organism or community that the file does not name
Subsystem of GCF_001422545 (apachecolab/GEM-Generation-Pipeline), a genome-scale metabolic model of an organism or community that the file does not name. It holds 10 reactions and 10 genes.
The model file names no subsystems; reactions are grouped by the subsystem or pathway that their identifiers have in BiGG, VMH, KEGG or MetaCyc, so a group may be only a fragment of its pathway.

- Trans-2-Methylbut-2-enoyl-CoA + H2O -> (S)-3-Hydroxy-2-methylbutyryl-CoA in the cytosol. 2 Methylprop 2 enoyl CoA  2 Methylbut 2 enoyl CoA (EC 4.2.1.17), encoded by WP_056848229.1 or WP_056848913.1.
- (S)-3-Hydroxy-2-methylbutyryl-CoA + NAD+ <-> 2-Methyl-3-acetoacetyl-CoA + H+ + NADH in the cytosol. 3 hydroxyacyl CoA dehydrogenase  2 Methylacetoacetyl CoA (EC 1.1.1.178, 1.1.1.35), encoded by WP_056848432.1 or WP_056848729.1.
- 2-Methyl-3-acetoacetyl-CoA + CoA -> Acetyl-CoA + Propanoyl-CoA in the cytosol. 2-Methylacetyl-CoA thiolase (EC 2.3.1.16, 2.3.1.9), encoded by WP_056848434.1.
- 3-Methylbut-2-enoyl-CoA + ATP + Bicarbonate -> 3-Methylglutaconyl-CoA + ADP + H+ + Phosphate in the cytosol. Methylcrotonoyl-CoA carboxylase (EC 6.4.1.4), encoded by WP_056850275.1 and WP_056851729.1.
- 3-Methylglutaconyl-CoA + H2O <-> Hydroxymethylglutaryl CoA in the cytosol. Methylglutaconyl-CoA hydratase (EC 4.2.1.18), encoded by WP_056848913.1.
- 4-Methyl-2-oxopentanoate + CoA + NAD+ <-> CO2 + Isovaleryl-CoA + NADH in the cytosol. 2-oxoisovalerate dehydrogenase (acylating; 4-methyl-2-oxopentaoate) (EC 1.2.1.25), encoded by WP_056851216.1 or (WP_056848902.1 and WP_056851216.1) or (WP_056848902.1 and WP_056849871.1 and WP_056851216.1).
- 3-Methyl-2-oxobutanoate + CoA + NAD+ -> CO2 + Isobutyryl-CoA + NADH in the cytosol. 2-oxoisovalerate dehydrogenase (acylating; 3-methyl-2-oxobutanoate) (EC 1.2.1.25), encoded by WP_056851216.1 or (WP_056848902.1 and WP_056851216.1) or (WP_056848902.1 and WP_056849871.1 and WP_056851216.1).
- FAD + Isobutyryl-CoA <-> 2-Methylprop-2-enoyl-CoA + FADH2 in the cytosol. R02661, no gene assigned.
- 2-Methylprop-2-enoyl-CoA + H2O -> (S)-3-Hydroxyisobutyryl-CoA in the cytosol. 3-hydroxyacyl-CoA dehydratase (3-hydroxyisobutyryl-CoA) (mitochondria) (EC 4.2.1.17), encoded by WP_056848913.1.
- (S)-3-Methyl-2-oxopentanoate + CoA + NAD+ -> 2-Methylbutanoyl-CoA + CO2 + NADH in the cytosol. 2-oxoisovalerate dehydrogenase (acylating; 3-methyl-2-oxopentanoate) (EC 1.2.1.25), encoded by WP_056851216.1 or (WP_056848902.1 and WP_056851216.1) or (WP_056848902.1 and WP_056849871.1 and WP_056851216.1).